Histidine metabolism in Actinomyces oris
Subsystem of 544580.0 (lanl/friendlyNets), a genome-scale metabolic model of Actinomyces oris. It holds 11 reactions and 12 genes.
The model file names no subsystems; reactions are grouped by the subsystem or pathway that their identifiers have in BiGG, VMH, KEGG or MetaCyc, so a group may be only a fragment of its pathway.

reaction | equation | compartment | EC | gene rule | PMID
5-Amino-2-oxopentanoate:2-oxoglutarate aminotransferase | L-histidinol-phosphate + 2-Oxoglutarate <-> imidazole acetol-phosphate + L-Glutamate | cytosol | 2.6.1.9 | WP_060956988.1 and WP_060957737.1 | -
1-(5-phospho-D-ribosyl)-ATP:diphosphate phospho-alpha-D-ribosyl-transferase | ATP + PRPP -> Phosphoribosyl-ATP + PPi + H+ | cytosol | 2.4.2.17 | WP_010615231.1 | -
Phosphoribosyl-ATP pyrophosphohydrolase | H2O + Phosphoribosyl-ATP -> PPi + 2 H+ + Phosphoribosyl-AMP | cytosol | 3.6.1.31 | I6I08_RS05140 [WP_010615230.1] | -
1-(5-phospho-D-ribosyl)-AMP 1,6-hydrolase | Phosphoribosyl-AMP + H2O <-> phosphoribosylformiminoaicar-phosphate | cytosol | 3.5.4.19 | WP_176713498.1 | -
N-(5'-Phospho-D-ribosylformimino)-5-amino-1- (5''-phospho-D-ribosyl)-4-imidazolecarboxamide ketol-isomerase | H+ + phosphoribosylformiminoaicar-phosphate <-> phosphoribulosylformimino-AICAR-phosphate | cytosol | 5.3.1.16 | WP_060957742.1 | -
Imidazole-glycerol-3-phosphate synthase | L-Glutamine + phosphoribulosylformimino-AICAR-phosphate -> D-erythro-imidazol-glycerol-phosphate + L-Glutamate + 2 H+ + AICAR | cytosol | 2.4.2.-, 4.1.3.-, 4.3.2.10 | WP_010615148.1 or WP_060957741.1 | -
D-erythro-1-(Imidazol-4-yl)glycerol 3-phosphate hydro-lyase | D-erythro-imidazol-glycerol-phosphate -> H2O + imidazole acetol-phosphate | cytosol | 4.2.1.19 | WP_060957738.1 | -
L-Histidinol-phosphate phosphohydrolase | H2O + L-histidinol-phosphate -> L-Histidinol + Phosphate | cytosol | 3.1.3.15 | WP_060957515.1 | -
L-Histidinol:NAD+ oxidoreductase | NAD + L-Histidinol <-> L-Histidinal + NADH + H+ | cytosol | 1.1.1.23 | WP_060957729.1 | -
L-Histidinal:NAD+ oxidoreductase | H2O + NAD + L-Histidinal -> L-Histidine + NADH + 2 H+ | cytosol | 1.1.1.23 | WP_060957729.1 | -
Imidazole acetaldehyde:NAD+ oxidoreductase | Imidazole acetaldehyde + H2O + NAD -> 4-Imidazoleacetate + NADH + 2 H+ | cytosol | 1.2.1.3 | WP_060956714.1 | -